One subsystem of MGYG000320354.gff (ParkinsonLab/ChickenGIT_modeling), a genome-scale metabolic model of an organism or community that the file does not name: 3 reactions and 1 gene.
The model file names no subsystems; reactions are grouped by the subsystem or pathway that their identifiers have in BiGG, VMH, KEGG or MetaCyc, so a group may be only a fragment of its pathway.

reaction | equation | compartment | EC | gene rule | PMID
propanoyl-CoA:formate C-propanoyltransferase | CoA + 2-Oxobutyrate → Formate + Propionyl-CoA | cytosol | 2.3.1.54 | MGYG000320354_4_94267_92027 | -
Acetyl-CoA:formate C-acetyltransferase | Pyruvate + CoA → Acetyl-CoA + Formate | cytosol | 2.3.1.54 | MGYG000320354_4_94267_92027 | -
pyruvate ferredoxin oxidoreductase | H+ + Acetyl-CoA + CO2 + 2 Reducedferredoxin ⇌ Pyruvate + CoA + 2 Oxidizedferredoxin | cytosol | 1.2.7.1 | - | -

Subsystem: reductive monocarboxylic acid cycle